Pathway: Metabolic pathways - Clavibacter quasicaliforniensis A4868
KEGG pathway cqs01100
Organism: Clavibacter quasicaliforniensis A4868
Projected from a reference pathway through KEGG orthologs, so not all of it need apply to this organism.
Only part of this genome's gene assignments is listed here.
Class: Pathway map

[UDP-GlcNAc biosynthesis, prokaryotes, Fru-6P => UDP-GlcNAc (module M00909, complete in this genome)]
1. D-Fructose 6-phosphate <=> D-Glucosamine 6-phosphate. Reaction R00768.
2. D-Glucosamine 6-phosphate <=> alpha-D-Glucosamine 1-phosphate. Reaction R02060.
3. alpha-D-Glucosamine 1-phosphate <=> N-Acetyl-alpha-D-glucosamine 1-phosphate. Acetyl-CoA + alpha-D-Glucosamine 1-phosphate <=> CoA + N-Acetyl-alpha-D-glucosamine 1-phosphate (R05332, EC 2.3.1.157). Catalysed by bifunctional UDP-N-acetylglucosamine pyrophosphorylase / glucosamine-1-phosphate N-acetyltransferase: glmU (NL142_11880).
4. N-Acetyl-alpha-D-glucosamine 1-phosphate <=> UDP-N-acetyl-alpha-D-glucosamine. UTP + N-Acetyl-alpha-D-glucosamine 1-phosphate <=> Diphosphate + UDP-N-acetyl-alpha-D-glucosamine (R00416, EC 2.7.7.23). Catalysed by bifunctional UDP-N-acetylglucosamine pyrophosphorylase / glucosamine-1-phosphate N-acetyltransferase: glmU.

[Glycine cleavage system (module M00621, partly present)]
1. Glycine + Lipoylprotein <=> [Protein]-S8-aminomethyldihydrolipoyllysine + CO2. Reaction R03425.
2. [Protein]-S8-aminomethyldihydrolipoyllysine + Tetrahydrofolate <=> Dihydrolipoylprotein + 5,10-Methylenetetrahydrofolate + Ammonia (R04125, EC 2.1.2.10). Catalysed by glycine cleavage system T protein (aminomethyltransferase): gcvT (NL142_11505).
3. Dihydrolipoylprotein <=> Lipoylprotein. Dihydrolipoylprotein + NAD+ <=> Lipoylprotein + NADH + H+ (R03815, EC 1.8.1.4). Catalysed by dihydrolipoyl dehydrogenase: lpdA (NL142_08655).
4. From the substrate of step 2: Glycine + Tetrahydrofolate <=> Ammonia + 5,10-Methylenetetrahydrofolate. Glycine + Tetrahydrofolate + NAD+ <=> 5,10-Methylenetetrahydrofolate + Ammonia + CO2 + NADH + H+ (R01221, EC 1.4.1.27). Catalysed by dihydrolipoyl dehydrogenase: lpdA; glycine cleavage system T protein (aminomethyltransferase): gcvT.

[Pentose phosphate pathway, oxidative phase, glucose-6P => ribulose-5P (module M00006, partly present)]
1. beta-D-Glucose 6-phosphate <=> D-Glucono-1,5-lactone 6-phosphate. Reaction R02736 or R10907.
2. D-Glucono-1,5-lactone 6-phosphate <=> 6-Phospho-D-gluconate. Reaction R02035.
3. 6-Phospho-D-gluconate <=> D-Ribulose 5-phosphate. 6-Phospho-D-gluconate + NADP+ <=> D-Ribulose 5-phosphate + CO2 + NADPH + H+ (R01528, EC 1.1.1.44). Catalysed by 6-phosphogluconate dehydrogenase: gnd (NL142_00015), gndA (NL142_11865). Alternatively: 6-Phospho-D-gluconate + NAD+ <=> D-Ribulose 5-phosphate + CO2 + NADH + H+ (R10221, EC 1.1.1.343). Catalysed by 6-phosphogluconate dehydrogenase: gnd, gndA.

[Further reactions]
Succinate <=> Succinyl-CoA. ATP + Succinate + CoA <=> ADP + Orthophosphate + Succinyl-CoA (R00405, EC 6.2.1.5). Catalysed by succinyl-CoA synthetase alpha subunit: sucD (NL142_13335); succinyl-CoA synthetase beta subunit: sucC (NL142_13340).
6-(Hydroxymethyl)-7,8-dihydropterin <=> Dihydropteroate. 6-(Hydroxymethyl)-7,8-dihydropterin + 4-Aminobenzoate <=> Dihydropteroate + H2O (R03066, EC 2.5.1.15). Catalysed by dihydropteroate synthase: folP (NL142_04355).
6-Hydroxymethyl-7,8-dihydropterin diphosphate <=> Dihydropteroate. 6-Hydroxymethyl-7,8-dihydropterin diphosphate + 4-Aminobenzoate <=> Diphosphate + Dihydropteroate (R03067, EC 2.5.1.15). Catalysed by dihydropteroate synthase: folP.
L-Methionine <=> S-Adenosyl-L-methionine. Orthophosphate + Diphosphate + S-Adenosyl-L-methionine <=> ATP + L-Methionine + H2O (R00177, EC 2.5.1.6). Catalysed by S-adenosylmethionine synthetase: metK (NL142_09340).
5'-Phosphoribosyl-N-formylglycinamide <=> 2-(Formamido)-N1-(5'-phosphoribosyl)acetamidine. ATP + 5'-Phosphoribosyl-N-formylglycinamide + L-Glutamine + H2O <=> ADP + Orthophosphate + 2-(Formamido)-N1-(5'-phosphoribosyl)acetamidine + L-Glutamate (R04463, EC 6.3.5.3). Catalysed by phosphoribosylformylglycinamidine synthase subunit PurL: purL (NL142_03570).
2-(Formamido)-N1-(5'-phosphoribosyl)acetamidine <=> Aminoimidazole ribotide. ATP + 2-(Formamido)-N1-(5'-phosphoribosyl)acetamidine <=> ADP + Orthophosphate + Aminoimidazole ribotide (R04208, EC 6.3.3.1). Catalysed by phosphoribosylformylglycinamidine cyclo-ligase: purM (NL142_03735).
Phosphoenolpyruvate <=> Pyruvate. ATP + Pyruvate <=> ADP + Phosphoenolpyruvate (R00200, EC 2.7.1.40). Catalysed by pyruvate kinase: pyk (NL142_09245).
L-Glutamate <=> L-Glutamyl-tRNA(Glu). tRNA(Glu) + L-Glutamate + ATP <=> L-Glutamyl-tRNA(Glu) + Diphosphate + AMP (R05578, EC 6.1.1.17). Catalysed by glutamyl-tRNA synthetase: gltX (NL142_05735).
GTP <=> 2,5-Diamino-6-(5-phospho-D-ribosylamino)pyrimidin-4(3H)-one. GTP + 4 H2O <=> Formate + 2,5-Diamino-6-(5-phospho-D-ribosylamino)pyrimidin-4(3H)-one + 2 Orthophosphate (R00425, EC 3.5.4.25). Catalysed by 3,4-dihydroxy 2-butanone 4-phosphate synthase / GTP cyclohydrolase II: ribA (NL142_04990).
D-Ribulose 5-phosphate <=> L-3,4-Dihydroxybutan-2-one 4-phosphate. D-Ribulose 5-phosphate <=> L-3,4-Dihydroxybutan-2-one 4-phosphate + Formate (R07281, EC 4.1.99.12). Catalysed by 3,4-dihydroxy 2-butanone 4-phosphate synthase / GTP cyclohydrolase II: ribA.
(2S,4S)-4-Hydroxy-2,3,4,5-tetrahydrodipicolinate <=> 2,3,4,5-Tetrahydrodipicolinate. 2,3,4,5-Tetrahydrodipicolinate + NAD+ + H2O <=> (2S,4S)-4-Hydroxy-2,3,4,5-tetrahydrodipicolinate + NADH + H+ (R04198, EC 1.17.1.8). Catalysed by 4-hydroxy-tetrahydrodipicolinate reductase: dapB (NL142_10645).
(2S,4S)-4-Hydroxy-2,3,4,5-tetrahydrodipicolinate <=> 2,3,4,5-Tetrahydrodipicolinate. 2,3,4,5-Tetrahydrodipicolinate + NADP+ + H2O <=> (2S,4S)-4-Hydroxy-2,3,4,5-tetrahydrodipicolinate + NADPH + H+ (R04199, EC 1.17.1.8). Catalysed by 4-hydroxy-tetrahydrodipicolinate reductase: dapB.
LL-2,6-Diaminoheptanedioate <=> meso-2,6-Diaminoheptanedioate (R02735, EC 5.1.1.7). Catalysed by diaminopimelate epimerase: dapF (NL142_10550).
D-Xylulose <=> D-Xylulose 5-phosphate. ATP + D-Xylulose <=> ADP + D-Xylulose 5-phosphate (R01639, EC 2.7.1.17). Catalysed by xylulokinase: xylB (NL142_06770).
2,3,4,5-Tetrahydrodipicolinate <=> N-Succinyl-2-L-amino-6-oxoheptanedioate. Succinyl-CoA + 2,3,4,5-Tetrahydrodipicolinate + H2O <=> CoA + N-Succinyl-2-L-amino-6-oxoheptanedioate (R04365, EC 2.3.1.117). Catalysed by 2,3,4,5-tetrahydropyridine-2,6-dicarboxylate N-succinyltransferase: dapD (NL142_06115).
(2S,3R)-3-Hydroxybutane-1,2,3-tricarboxylate <=> Succinate. (2S,3R)-3-Hydroxybutane-1,2,3-tricarboxylate <=> Pyruvate + Succinate (R00409, EC 4.1.3.30). Catalysed by methylisocitrate lyase: prpB (NL142_12355).
Enzyme N6-(dihydrolipoyl)lysine <=> Enzyme N6-(lipoyl)lysine. Enzyme N6-(dihydrolipoyl)lysine + NAD+ <=> Enzyme N6-(lipoyl)lysine + NADH + H+ (R07618, EC 1.8.1.4). Catalysed by dihydrolipoyl dehydrogenase: lpdA.
N-Acetyl-L-glutamate 5-phosphate <=> N-Acetyl-L-glutamate 5-semialdehyde. N-Acetyl-L-glutamate 5-semialdehyde + Orthophosphate + NADP+ <=> N-Acetyl-L-glutamate 5-phosphate + NADPH + H+ (R03443, EC 1.2.1.38). Catalysed by N-acetyl-gamma-glutamyl-phosphate reductase: argC (NL142_10450).
2-Dehydro-3-deoxy-D-arabino-heptonate 7-phosphate <=> 3-Dehydroquinate. 2-Dehydro-3-deoxy-D-arabino-heptonate 7-phosphate <=> 3-Dehydroquinate + Orthophosphate (R03083, EC 4.2.3.4). Catalysed by 3-dehydroquinate synthase: aroB (NL142_09440).
Orotate + 5-Phospho-alpha-D-ribose 1-diphosphate <=> Orotidine 5'-phosphate. Orotidine 5'-phosphate + Diphosphate <=> Orotate + 5-Phospho-alpha-D-ribose 1-diphosphate (R01870, EC 2.4.2.10). Catalysed by orotate phosphoribosyltransferase: pyrE (NL142_02285).
L-Threonine <=> 2-Oxobutanoate. L-Threonine <=> 2-Oxobutanoate + Ammonia (R00996, EC 4.3.1.19). Catalysed by threonine dehydratase: ilvA (NL142_11720).
dTMP <=> dTDP. ATP + dTMP <=> ADP + dTDP (R02094, EC 2.7.4.9). Catalysed by dTMP kinase: tmk (NL142_04810).
L-Serine <=> Pyruvate. L-Serine <=> Pyruvate + Ammonia (R00220, EC 4.3.1.19). Catalysed by threonine dehydratase: ilvA.
Xanthosine 5'-phosphate <=> GMP. ATP + Xanthosine 5'-phosphate + Ammonia <=> AMP + Diphosphate + GMP (R01230, EC 6.3.5.2). Catalysed by GMP synthase (glutamine-hydrolysing): guaA (NL142_13370).
Xanthosine 5'-phosphate <=> GMP. ATP + Xanthosine 5'-phosphate + L-Glutamine + H2O <=> AMP + Diphosphate + GMP + L-Glutamate (R01231, EC 6.3.5.2). Catalysed by GMP synthase (glutamine-hydrolysing): guaA.
D-Ribulose 5-phosphate + Formaldehyde <=> D-arabino-Hex-3-ulose 6-phosphate (R05338, EC 4.1.2.43). Catalysed by 3-hexulose-6-phosphate synthase: hxlA (NL142_05830).
cis-4-Hydroxy-D-proline <=> 1-Pyrroline-4-hydroxy-2-carboxylate. cis-4-Hydroxy-D-proline + Acceptor <=> 1-Pyrroline-4-hydroxy-2-carboxylate + Reduced acceptor (R11428, EC 1.5.99.-). Catalysed by D-hydroxyproline dehydrogenase subunit alpha: NL142_03990.
alpha-D-Glucose 6-phosphate <=> D-Glucose 1-phosphate. D-Glucose 1-phosphate <=> alpha-D-Glucose 6-phosphate (R00959, EC 5.4.2.2). Catalysed by phosphoglucomutase: pgm (NL142_02450).
D-Glucose 1-phosphate <=> D-Glucose 6-phosphate (R08639, EC 5.4.2.2). Catalysed by phosphoglucomutase: pgm.
D-Ribose 5-phosphate + D-Glyceraldehyde 3-phosphate + L-Glutamine <=> Pyridoxal phosphate. D-Ribose 5-phosphate + D-Glyceraldehyde 3-phosphate + L-Glutamine <=> Pyridoxal phosphate + L-Glutamate + 3 H2O + Orthophosphate (R10089, EC 4.3.3.6). Catalysed by pyridoxal 5'-phosphate synthase pdxS subunit: pdxS (NL142_09555).
2-Oxoadipate <=> Glutaryl-CoA. 2-Oxoadipate + CoA + NAD+ <=> Glutaryl-CoA + CO2 + NADH + H+ (R01933, EC 1.2.1.-). Catalysed by dihydrolipoyl dehydrogenase: lpdA.
Fumarate <=> L-Aspartate. L-Aspartate <=> Fumarate + Ammonia (R00490, EC 4.3.1.1). Catalysed by aspartate ammonia-lyase: NL142_10850.
Methylphosphonate <=> alpha-D-Ribose 1-methylphosphonate 5-triphosphate. ATP + Methylphosphonate <=> alpha-D-Ribose 1-methylphosphonate 5-triphosphate + Adenine (R10185, EC 2.7.8.37). Catalysed by alpha-D-ribose 1-methylphosphonate 5-triphosphate synthase subunit PhnH: phnH (NL142_01775); alpha-D-ribose 1-methylphosphonate 5-triphosphate synthase subunit PhnG: phnG (NL142_01780).
Pyruvate <=> Acetyl-CoA. Pyruvate + CoA + NAD+ <=> Acetyl-CoA + CO2 + NADH + H+ (R00209, EC 1.2.1.104). Catalysed by dihydrolipoyl dehydrogenase: lpdA.
Phosphoenolpyruvate <=> Pyruvate. Nucleoside triphosphate + Pyruvate <=> NDP + Phosphoenolpyruvate (R02320, EC 2.7.1.40). Catalysed by pyruvate kinase: pyk.
2-Oxoglutarate <=> Succinyl-CoA. 2-Oxoglutarate + CoA + NAD+ <=> Succinyl-CoA + CO2 + NADH + H+ (R08549, EC 1.2.1.105). Catalysed by dihydrolipoyl dehydrogenase: lpdA.
Itaconate <=> Itaconyl-CoA. ATP + Itaconate + CoA <=> ADP + Orthophosphate + Itaconyl-CoA (R02404, EC 6.2.1.5). Catalysed by succinyl-CoA synthetase alpha subunit: sucD; succinyl-CoA synthetase beta subunit: sucC.
2-Deoxy-5-keto-D-gluconic acid 6-phosphate <=> 2-Deoxy-5-keto-D-gluconic acid. 2-Deoxy-5-keto-D-gluconic acid + ATP <=> 2-Deoxy-5-keto-D-gluconic acid 6-phosphate + ADP (R05661, EC 2.7.1.92). Catalysed by 5-dehydro-2-deoxygluconokinase: iolC (NL142_03825).
GDP <=> GTP. GTP + Pyruvate <=> GDP + Phosphoenolpyruvate (R00430, EC 2.7.1.40). Catalysed by pyruvate kinase: pyk.
Guanine <=> GMP. GMP + Diphosphate <=> Guanine + 5-Phospho-alpha-D-ribose 1-diphosphate (R01229, EC 2.4.2.8). Catalysed by hypoxanthine phosphoribosyltransferase: hpt (NL142_04340).
Xanthine <=> Xanthosine 5'-phosphate. Xanthosine 5'-phosphate + Diphosphate <=> Xanthine + 5-Phospho-alpha-D-ribose 1-diphosphate (R02142, EC 2.4.2.8). Catalysed by hypoxanthine phosphoribosyltransferase: hpt.
Tetrahydrofolate <=> 10-Formyltetrahydrofolate. 10-Formyltetrahydrofolate + H2O <=> Formate + Tetrahydrofolate (R00944, EC 3.5.1.10). Catalysed by formyltetrahydrofolate deformylase: purU (NL142_13255).
dATP <=> dADP. dATP + Pyruvate <=> dADP + Phosphoenolpyruvate (R01138, EC 2.7.1.40). Catalysed by pyruvate kinase: pyk.
IMP <=> Hypoxanthine. IMP + Diphosphate <=> Hypoxanthine + 5-Phospho-alpha-D-ribose 1-diphosphate (R01132, EC 2.4.2.8). Catalysed by hypoxanthine phosphoribosyltransferase: hpt.
dCTP <=> dUTP. dCTP + H2O <=> dUTP + Ammonia (R02325, EC 3.5.4.13). Catalysed by dCTP deaminase: dcd (NL142_15290).
dUDP <=> dUMP. ATP + dUMP <=> ADP + dUDP (R02098, EC 2.7.4.9). Catalysed by dTMP kinase: tmk.
alpha-D-Ribose 1-phosphate <=> D-Ribose 5-phosphate (R01057, EC 5.4.2.2). Catalysed by phosphoglucomutase: pgm.
1-Phosphatidyl-D-myo-inositol <=> Inositol 1-phosphate. 1-Phosphatidyl-D-myo-inositol + H2O <=> Inositol 1-phosphate + 1,2-Diacyl-sn-glycerol (R03332, EC 3.1.4.3). Catalysed by phospholipase C: NL142_02405.
L-Homocysteine <=> L-Methionine. S-Methyl-L-methionine + L-Homocysteine <=> 2 L-Methionine (R11063, EC 2.1.1.10). Catalysed by homocysteine S-methyltransferase: mmuM (NL142_14910).
Nicotinate D-ribonucleotide <=> Deamino-NAD+. Deamino-NAD+ + H2O <=> AMP + Nicotinate D-ribonucleotide (R03004, EC 3.6.1.22). Catalysed by NAD+ diphosphatase: nudC (NL142_06225).
dGDP <=> dGTP. dGTP + Pyruvate <=> dGDP + Phosphoenolpyruvate (R01858, EC 2.7.1.40). Catalysed by pyruvate kinase: pyk.
Nicotinamide D-ribonucleotide <=> NAD+. NAD+ + H2O <=> AMP + Nicotinamide D-ribonucleotide (R00103, EC 3.6.1.22). Catalysed by NAD+ diphosphatase: nudC.
Glutaminyl-tRNA <=> L-Glutamyl-tRNA(Gln). Glutaminyl-tRNA + L-Glutamate + Orthophosphate + ADP <=> L-Glutamyl-tRNA(Gln) + L-Glutamine + ATP + H2O (R03905, EC 6.3.5.7). Catalysed by aspartyl-tRNA(Asn)/glutamyl-tRNA(Gln) amidotransferase subunit B: gatB (NL142_07435).
O-1-Alk-1-enyl-2-acyl-sn-glycero-3-phosphoethanolamine <=> 1-Alkenyl-2-acylglycerol. O-1-Alk-1-enyl-2-acyl-sn-glycero-3-phosphoethanolamine + H2O <=> 1-Alkenyl-2-acylglycerol + Ethanolamine phosphate (R07381, EC 3.1.4.3). Catalysed by phospholipase C: NL142_02405.

[Other genes on the map]
atpA (NL142_06065): F-type H+/Na+-transporting ATPase subunit alpha [K02111; EC 7.1.2.2, 7.2.2.1]

[Modules complete in this genome]
Formaldehyde assimilation, ribulose monophosphate pathway (M00345)
Isoleucine biosynthesis, threonine => 2-oxobutanoate => isoleucine (M00570)
F-type ATPase, prokaryotes and chloroplasts (M00157)
UDP-GlcNAc biosynthesis, prokaryotes, Fru-6P => UDP-GlcNAc (M00909)
UDP-MurNAc biosynthesis, Fru-6P => UDP-MurNAc (M00995)
